Organism: Klebsiella pneumoniae BIDMC 31
Category: Metabolite Pathway / Metabolic
Propagated by homology from SMP0001907

Description:
PreQ0 or 7-cyano-7-carbaguanine is biosynthesized by degrading GTP. GTP first interacts with water through a GTP cyclohydrolase resulting in the release of a formate, a hydrogen ion and a 7,8-dihydroneopterin 3'-triphosphate. The latter compound then interacts with water through a 6-carboxy-5,6,7,8-tetrahydropterin synthase resulting in a acetaldehyde, triphosphate, 2 hydrogen ion and 6-carboxy-5,6,7,8-tetrahydropterin. The latter compound then reacts spontaneously with a hydrogen ion resulting in the release of a ammonium molecule and a 7-carboxy-7-deazaguanine. This compound then interacts with ATP and ammonium through 7-cyano-7-deazaguanine synthase resulting in the release of water, phosphate, ADP, hydrogen ion and a 7-cyano-7-carbaguanine. The degradation of 7-cyano-7-deazaguanine can lead to produce a preQ1 or a queuine by reacting with 3 hydrogen ions and 2 NADPH through a 7-cyano-7-deazaguanine reductase. PreQ1 then interacts with a guanine 34 in tRNA through a tRNA-guanine transglycosylase resulting in a release of a guanine and a 7-aminomethyl-7-deazaguanosine 34 in tRNA. This nucleic acid then interacts with SAM through a S-adenosylmethionine tRNA ribosyltransferase-isomerase resulting in a release of a hydrogen ion, L-methionine, adenine and an epoxyqueuosine

Pathway: PreQ0 Metabolism (SMP0466126)